One subsystem of NP_bin_55_pep (JianfengLiu1/Biohydrogen_GEMs_iMeta), a genome-scale metabolic model of an organism or community that the file does not name: 4 reactions and 1 gene.
The model file names no subsystems; reactions are grouped by the subsystem or pathway that their identifiers have in BiGG, VMH, KEGG or MetaCyc, so a group may be only a fragment of its pathway.

reaction | equation | compartment | EC | gene rule | PMID
Diacylglycerol kinase (n-C14:1) | 1,2-Diacyl-sn-glycerol (ditetradec-7-enoyl, n-C14:1) + ATP → ADP + H+ + 1,2-ditetradec-7-enoyl-sn-glycerol 3-phosphate | cytosol | - | - | -
Diacylglycerol kinase (n-C16:0) | 1,2-Diacyl-sn-glycerol (dihexadecanoyl, n-C16:0) + ATP → ADP + H+ + 1,2-dihexadecanoyl-sn-glycerol 3-phosphate | cytosol | 2.7.1.107 | NP_bin_55_GM000768 | -
Phosphatidate phosphatase (periplasmic, n-C14:1) | H2O + 1,2-ditetradec-7-enoyl-sn-glycerol 3-phosphate → 1,2-Diacyl-sn-glycerol (ditetradec-7-enoyl, n-C14:1) + Phosphate | periplasm | - | - | -
Phosphatidate phosphatase (periplasmic, n-C16:0) | H2O + 1,2-dihexadecanoyl-sn-glycerol 3-phosphate → 1,2-Diacyl-sn-glycerol (dihexadecanoyl, n-C16:0) + Phosphate | periplasm | 3.1.3.4 | - | -

Subsystem: Glycerophospholipid metabolism